FATTY ACID METABOLISM in an organism or community that the file does not name (part 4 of 6)
Subsystem of AUG15_reduced_model_CF_WT_P6_Bio143 (LewisLabUCSD/iCHO3K), a genome-scale metabolic model of an organism or community that the file does not name. It holds 1177 reactions and 119 genes.

623. 3-hydroxyacyl-CoA dehydratase (n-6,C24:4)
   h2o + 2-trans-9,12,15,18-all-cis-tetracosapentaenoyl-coa ⇌ 3(s)-hydroxy-tetracosa-12,15,18,21-all-cis-tetraenoyl-coa  (mitochondrion)
   Genes: Hadha

624. 3-hydroxyacyl-CoA dehydrogenase (n-6,C24:4)
   NAD+ + 3(s)-hydroxy-tetracosa-12,15,18,21-all-cis-tetraenoyl-coa → H+ + NADH + 3-oxo-tetracosa-9,12,15,18-all-cis-tetraenoyl-coa  (mitochondrion)
   Genes: Hadha

625. acetyl-CoA C-acyltransferase (n-6,C24:4)
   CoA + 3-oxo-tetracosa-9,12,15,18-all-cis-tetraenoyl-coa → acetyl-coa + adrenyl coenzyme a  (mitochondrion)
   Genes: Acaa2 or Hadhb

626. carnitine O-palmitoyltransferase
   l-carnitine + timnodonyl coenzyme a ⇌ CoA + O-timnodonyl-L-carnitine  (cytosol)
   Genes: Cpt1b or Cpt1a or Cpt1c or Cpt2

627. transport into the mitochondria (carnitine)
   O-timnodonyl-L-carnitine [cytosol] → O-timnodonyl-L-carnitine [mitochondrion]
   Genes: Slc25a20

628. carnitine transferase
   CoA + O-timnodonyl-L-carnitine → l-carnitine + timnodonyl coenzyme a  (mitochondrion)
   Genes: Cpt2

629. GapFill-R07933
   2 H+ [cytosol] + o2 [cytosol] + ferrocytochrome c [mitochondrion] + (9Z,12Z,15Z-Octadecatrienoyl) coenzyme A [cytosol] ⇌ 2 h2o [cytosol] + ferricytochrome c [mitochondrion] + stearidonyl coenzyme a [cytosol]
   Genes: Fads2

630. fatty-acid--CoA ligase
   atp c10h12n5o13p3 + CoA + stearidonic acid c18:4, n-3 ⇌ amp c10h12n5o7p + diphosphate + stearidonyl coenzyme a  (cytosol)
   Genes: Acsl1 or Acsl3 or Acsbg1 or Acsl4 or Acsl6 or LOC100772169 or Acsbg2 or Acsl5 or LOC100773414 or Slc27a3

631. acyl-CoA thioesterase (C18:4)
   h2o + stearidonyl coenzyme a → H+ + CoA + stearidonic acid c18:4, n-3  (cytosol)
   Genes: Acot7 or Acot11 or Acot13 or LOC100773433

632. Long-Chain-Fatty-Acid---Coa Ligase
   atp c10h12n5o13p3 + 8 H+ + CoA + stearidonic acid c18:4, n-3 → amp c10h12n5o7p + diphosphate + stearoyl-coa (n-c18:0coa)  (cytosol)
   Genes: Slc27a1 or Slc27a4 or Acsl4 or Acsl3 or Acsbg2 or Slc27a2 or Acsl1 or Acsl6 or Acsl5 or Acsbg1 or Slc27a3

633. Stearoyl Coenzyme A 9-Desaturase
   H+ + o2 + NADPH + stearoyl-coa (n-c18:0coa) → 2 h2o + NADP+ + (7Z)-octadecenoyl-CoA  (cytosol)
   Genes: LOC100750890 or Scd5

634. Palmitoyl Coenzyme A Hydrolase
   h2o + (7Z)-octadecenoyl-CoA → H+ + CoA + 7z-octadecenoic acid  (cytosol)
   Genes: LOC100753222 or LOC100753824 or Acot7 or Baat or LOC100756541 or Them5 or Them4 or LOC100772859 or LOC100773433 or LOC118238884

635. Long-Chain-Fatty-Acid Coenzyme A Ligase
   atp c10h12n5o13p3 + CoA + 7z-octadecenoic acid ⇌ amp c10h12n5o7p + diphosphate + 13z-octadecenoyl coenzyme a  (cytosol)
   Genes: Acsl4 or Acsbg1 or Acsl3 or Acsbg2 or Slc27a2 or Acsl1 or Acsl6 or Acsl5

636. Long-Chain-Fatty-Acid Coenzyme A Ligase
   atp c10h12n5o13p3 + CoA + 13z-octadecenoic acid ⇌ amp c10h12n5o7p + diphosphate + 13z-octadecenoyl coenzyme a  (cytosol)
   Genes: Acsl4 or Acsbg1 or Acsl3 or Acsbg2 or Slc27a2 or Acsl1 or Acsl6 or Acsl5

637. Palmitoyl Coenzyme A Hydrolase
   h2o + 13z-octadecenoyl coenzyme a → H+ + CoA + 13z-octadecenoic acid  (cytosol)
   Genes: LOC100753222 or LOC100753824 or Acot7 or Baat or LOC100756541 or Them5 or Them4 or LOC100772859 or LOC100773433 or LOC118238884

638. Very-Long-Chain 3-Oxoacyl Coenzyme A Synthase
   H+ + malonyl coa c24h33n7o19p3s + (7Z)-octadecenoyl-CoA → co2 + CoA + (9Z)-3-oxoicosenoyl-CoA(4-)  (cytosol)
   Genes: Elovl5 or Elovl1 or Elovl4 or Elovl3 or Elovl7 or LOC100763438 or Elovl2

639. Very-Long-Chain 3-Oxoacyl Coenzyme A Reductase
   H+ + NADPH + (9Z)-3-oxoicosenoyl-CoA(4-) → NADP+ + 3(s)-hydroxy-9-cis-eicosenoyl coenzyme a  (cytosol)
   Genes: Hsd17b12

640. Very-Long-Chain (3R)-3-Hydroxyacyl Coenzyme A Dehydratase
   3(s)-hydroxy-9-cis-eicosenoyl coenzyme a → h2o + trans,cis-2,9-eicosadienoyl coenzyme a  (cytosol)
   Genes: Hacd3 or Higd2a or Hacd1 or Hacd4 or Hacd2

641. Very-Long-Chain Enoyl Coenzyme A Reductase
   H+ + NADPH + trans,cis-2,9-eicosadienoyl coenzyme a → NADP+ + 9z-eicosenoyl coenzyme a  (cytosol)
   Genes: Tecr or Tecrl

642. Long-Chain-Fatty-Acid Coenzyme A Ligase
   atp c10h12n5o13p3 + CoA + 9z-eicosenoic acid ⇌ amp c10h12n5o7p + diphosphate + 9z-eicosenoyl coenzyme a  (cytosol)
   Genes: Acsl4 or Acsbg1 or Acsl3 or Acsbg2 or Slc27a2 or Acsl1 or Acsl6 or Acsl5

643. Palmitoyl Coenzyme A Hydrolase
   h2o + 9z-eicosenoyl coenzyme a → H+ + CoA + 9z-eicosenoic acid  (cytosol)
   Genes: LOC100753222 or LOC100753824 or Acot7 or Baat or LOC100756541 or Them5 or Them4 or LOC100772859 or LOC100773433 or LOC118238884

644. Very-Long-Chain 3-Oxoacyl Coenzyme A Synthase
   H+ + malonyl coa c24h33n7o19p3s + 9z-eicosenoyl coenzyme a → co2 + CoA + 3-oxo-11cis-docosenoyl coenzyme a  (cytosol)
   Genes: Elovl5 or Elovl1 or Elovl4 or Elovl3 or Elovl7 or LOC100763438 or Elovl2

645. Very-Long-Chain 3-Oxoacyl Coenzyme A Reductase
   H+ + NADPH + 3-oxo-11cis-docosenoyl coenzyme a → NADP+ + 3(s)-hydroxy-11cis-docosenoyl coenzyme a  (cytosol)
   Genes: Hsd17b12

646. Very-Long-Chain (3R)-3-Hydroxyacyl Coenzyme A Dehydratase
   3(s)-hydroxy-11cis-docosenoyl coenzyme a → h2o + trans,cis-2,11-docosadienoyl coenzyme a  (cytosol)
   Genes: Hacd3 or Higd2a or Hacd1 or Hacd4 or Hacd2

647. Very-Long-Chain Enoyl Coenzyme A Reductase
   H+ + NADPH + trans,cis-2,11-docosadienoyl coenzyme a → NADP+ + 11z-docosenoyl coenzyme a  (cytosol)
   Genes: Tecr or Tecrl

648. Long-Chain-Fatty-Acid Coenzyme A Ligase
   atp c10h12n5o13p3 + CoA + 11z-docosenoic acid ⇌ amp c10h12n5o7p + diphosphate + 11z-docosenoyl coenzyme a  (cytosol)
   Genes: Acsl4 or Acsbg1 or Acsl3 or Acsbg2 or Slc27a2 or Acsl1 or Acsl6 or Acsl5

649. Palmitoyl Coenzyme A Hydrolase
   h2o + 11z-docosenoyl coenzyme a → H+ + CoA + 11z-docosenoic acid  (cytosol)
   Genes: LOC100753222 or LOC100753824 or Acot7 or Baat or LOC100756541 or Them5 or Them4 or LOC100772859 or LOC100773433 or LOC118238884

650. acyl-CoA thioesterase (C18:0)
   h2o + stearoyl-coa (n-c18:0coa) → H+ + CoA + octadecanoate (n-c18:0)  (cytosol)
   Genes: Acot7 or Acot11 or Acot13 or LOC100773433

651. C180 fatty acid activation
   atp c10h12n5o13p3 + CoA + octadecanoate (n-c18:0) → amp c10h12n5o7p + diphosphate + stearoyl-coa (n-c18:0coa)  (cytosol)
   Genes: Acsl1 or Acsl3 or Acsbg1 or Acsl4 or Acsl6 or LOC100772169 or Acsbg2 or Acsl5 or LOC100773414 or Slc27a3

652. RE0565, EC 2.3.1.199
   H+ + stearoyl-coa (n-c18:0coa) + malonyl coa c24h33n7o19p3s → co2 + CoA + 3-oxoicosanoyl-coa(4-)  (cytosol)
   Genes: Elovl4 or LOC100763438 or Elovl5 or Elovl2

653. RE0566
   H+ + NADPH + 3-oxoicosanoyl-coa(4-) ⇌ NADP+ + 3-hydroxyeicosanoyl-coa (4-)  (cytosol)

654. RE0567
   3-hydroxyeicosanoyl-coa (4-) ⇌ h2o + trans-2-icosenoyl-CoA(4-)  (cytosol)

655. RE0568
   H+ + NADPH + trans-2-icosenoyl-CoA(4-) ⇌ NADP+ + arachidyl coenzyme a  (cytosol)
   Genes: Rpl14

656. acyl-CoA thioesterase (C20:0)
   h2o + arachidyl coenzyme a → H+ + CoA + arachidic acid  (cytosol)
   Genes: Acot7 or Acot13 or LOC100773433

657. fatty-acid--CoA ligase
   atp c10h12n5o13p3 + CoA + arachidic acid → amp c10h12n5o7p + diphosphate + arachidyl coenzyme a  (cytosol)
   Genes: Acsl1 or Acsl3 or Acsl4 or Acsl5 or Acsl6 or Acsbg2 or LOC100773414

658. acyl-CoA thioesterase (C18:32)
   h2o + (9Z,12Z,15Z-Octadecatrienoyl) coenzyme A → H+ + CoA + alpha-linolenic acid, c18:3, n-3  (cytosol)
   Genes: Acot7 or Acot11 or Acot13 or LOC100773433

659. fatty-acid--CoA ligase, EC 6.2.1.3
   atp c10h12n5o13p3 + CoA + alpha-linolenic acid, c18:3, n-3 → amp c10h12n5o7p + diphosphate + (9Z,12Z,15Z-Octadecatrienoyl) coenzyme A  (cytosol)
   Genes: Acsl1 or Acsl3 or Acsbg1 or Acsl4 or Acsl6 or LOC100772169 or Acsbg2 or Acsl5 or LOC100773414 or Slc27a3

660. HMR 2472
   H+ + o2 + NADPH + (9Z,12Z,15Z-Octadecatrienoyl) coenzyme A → 2 h2o + NADP+ + stearidonyl coenzyme a  (cytosol)
   Genes: Fads2 or Fads1 or Fads3

661. Very-Long-Chain 3-Oxoacyl Coenzyme A Synthase
   H+ + (9Z,12Z,15Z-Octadecatrienoyl) coenzyme A + malonyl coa c24h33n7o19p3s → co2 + CoA + 3-oxoeicosa-cis,cis,cis-11,14,17-trienoyl coenzyme a  (cytosol)
   Genes: Elovl5 or Elovl1 or Elovl4 or Elovl3 or Elovl7 or LOC100763438 or Elovl2

662. Very-Long-Chain 3-Oxoacyl Coenzyme A Reductase
   H+ + NADPH + 3-oxoeicosa-cis,cis,cis-11,14,17-trienoyl coenzyme a → NADP+ + (3s)-hydroxy-eicosa-cis,cis,cis-11,14,17-trienoyl coenzyme a  (cytosol)
   Genes: Hsd17b12

663. Very-Long-Chain (3R)-3-Hydroxyacyl Coenzyme A Dehydratase
   (3s)-hydroxy-eicosa-cis,cis,cis-11,14,17-trienoyl coenzyme a → h2o + trans,cis,cis,cis-2,11,14,17-eicosatetraenoyl coenzyme a  (cytosol)
   Genes: Hacd3 or Higd2a or Hacd1 or Hacd4 or Hacd2

664. Very-Long-Chain Enoyl Coenzyme A Reductase
   H+ + NADPH + trans,cis,cis,cis-2,11,14,17-eicosatetraenoyl coenzyme a → NADP+ + 11z,14z,17z-eicosatrienoyl coenzyme a  (cytosol)
   Genes: Tecr or Tecrl

665. Long-Chain-Fatty-Acid Coenzyme A Ligase
   atp c10h12n5o13p3 + CoA + 11z,14z,17z-eicosatrienoic acid ⇌ amp c10h12n5o7p + diphosphate + 11z,14z,17z-eicosatrienoyl coenzyme a  (cytosol)
   Genes: Acsl4 or Acsbg1 or Acsl3 or Acsbg2 or Slc27a2 or Acsl1 or Acsl6 or Acsl5

666. Palmitoyl Coenzyme A Hydrolase
   h2o + 11z,14z,17z-eicosatrienoyl coenzyme a → H+ + CoA + 11z,14z,17z-eicosatrienoic acid  (cytosol)
   Genes: LOC100753222 or LOC100753824 or Acot7 or Baat or LOC100756541 or Them5 or Them4 or LOC100772859 or LOC100773433 or LOC118238884

667. Very-Long-Chain 3-Oxoacyl Coenzyme A Synthase
   H+ + malonyl coa c24h33n7o19p3s + 11z,14z,17z-eicosatrienoyl coenzyme a → co2 + CoA + 3-oxo-docosa-13,16,19-all-cis-trienoyl coenzyme a  (cytosol)
   Genes: Elovl5 or Elovl1 or Elovl4 or Elovl3 or Elovl7 or LOC100763438 or Elovl2

668. Very-Long-Chain 3-Oxoacyl Coenzyme A Reductase
   H+ + NADPH + 3-oxo-docosa-13,16,19-all-cis-trienoyl coenzyme a → NADP+ + 3(s)-hydroxy-docosa-13,16,19-all-cis-trienoyl coenzyme a  (cytosol)
   Genes: Hsd17b12

669. Very-Long-Chain (3R)-3-Hydroxyacyl Coenzyme A Dehydratase
   3(s)-hydroxy-docosa-13,16,19-all-cis-trienoyl coenzyme a → h2o + trans,cis,cis,cis-2,13,16,19-docosatetraenoyl coenzyme a  (cytosol)
   Genes: Hacd3 or Higd2a or Hacd1 or Hacd4 or Hacd2

670. Very-Long-Chain Enoyl Coenzyme A Reductase
   H+ + NADPH + trans,cis,cis,cis-2,13,16,19-docosatetraenoyl coenzyme a → NADP+ + 13z,16z,19z-docosatrienoyl coenzyme a  (cytosol)
   Genes: Tecr or Tecrl

671. Long-Chain-Fatty-Acid Coenzyme A Ligase
   atp c10h12n5o13p3 + CoA + 13z,16z,19z-docosatrienoic acid ⇌ amp c10h12n5o7p + diphosphate + 13z,16z,19z-docosatrienoyl coenzyme a  (cytosol)
   Genes: Acsl4 or Acsbg1 or Acsl3 or Acsbg2 or Slc27a2 or Acsl1 or Acsl6 or Acsl5

672. Palmitoyl Coenzyme A Hydrolase
   h2o + 13z,16z,19z-docosatrienoyl coenzyme a → H+ + CoA + 13z,16z,19z-docosatrienoic acid  (cytosol)
   Genes: LOC100753222 or LOC100753824 or Acot7 or Baat or LOC100756541 or Them5 or Them4 or LOC100772859 or LOC100773433 or LOC118238884

673. acyl-CoA thioesterase (C22:0)
   h2o + docosanoyl coenzyme a → H+ + CoA + behenate, docosanoate  (cytosol)
   Genes: Acot7 or Acot11 or Acot13 or LOC100773433 or Acot6

674. acyl-coenzyme A thioesterase (n-C18:1CoA)
   h2o + cis-vaccenoyl CoA → H+ + CoA + vaccenic acid  (cytosol)
   Genes: Acot7 or Acot11 or Acot13 or Acot12 or Them4

675. fatty-acid--CoA ligase (n-C18:12)
   atp c10h12n5o13p3 + CoA + vaccenic acid → amp c10h12n5o7p + diphosphate + cis-vaccenoyl CoA  (cytosol)
   Genes: Acsl1 or Acsl3 or Acsbg1 or Acsl4 or Acsl6 or LOC100772169 or Acsbg2 or Acsl5 or LOC100773414 or Slc27a3

676. Very-Long-Chain 3-Oxoacyl Coenzyme A Synthase
   H+ + cis-vaccenoyl CoA + malonyl coa c24h33n7o19p3s → co2 + CoA + (13Z)-3-oxoicosenoyl-CoA(4-)  (cytosol)
   Genes: Elovl5 or Elovl1 or Elovl4 or Elovl3 or Elovl7 or LOC100763438 or Elovl2

677. Very-Long-Chain 3-Oxoacyl Coenzyme A Reductase
   H+ + NADPH + (13Z)-3-oxoicosenoyl-CoA(4-) → NADP+ + 3(s)-hydroxy-13-cis-eicosenoyl coenzyme a  (cytosol)
   Genes: Hsd17b12

678. Very-Long-Chain (3R)-3-Hydroxyacyl Coenzyme A Dehydratase
   3(s)-hydroxy-13-cis-eicosenoyl coenzyme a → h2o + trans,cis-2,13-eicosadienoyl coenzyme a  (cytosol)
   Genes: Hacd3 or Higd2a or Hacd1 or Hacd4 or Hacd2

679. Very-Long-Chain Enoyl Coenzyme A Reductase
   H+ + NADPH + trans,cis-2,13-eicosadienoyl coenzyme a → NADP+ + 13z-eicosenoyl coenzyme a  (cytosol)
   Genes: Tecr or Tecrl

680. Long-Chain-Fatty-Acid Coenzyme A Ligase
   atp c10h12n5o13p3 + CoA + 13z-eicosenoic acid ⇌ amp c10h12n5o7p + diphosphate + 13z-eicosenoyl coenzyme a  (cytosol)
   Genes: Acsl4 or Acsbg1 or Acsl3 or Acsbg2 or Slc27a2 or Acsl1 or Acsl6 or Acsl5

681. Palmitoyl Coenzyme A Hydrolase
   h2o + 13z-eicosenoyl coenzyme a → H+ + CoA + 13z-eicosenoic acid  (cytosol)
   Genes: LOC100753222 or LOC100753824 or Acot7 or Baat or LOC100756541 or Them5 or Them4 or LOC100772859 or LOC100773433 or LOC118238884

682. Long-Chain-Fatty-Acid Coenzyme A Ligase
   atp c10h12n5o13p3 + CoA + tridecanoic acid ⇌ amp c10h12n5o7p + diphosphate + tridecanoyl coenzyme a  (cytosol)
   Genes: Acsl4 or Acsbg1 or Acsl3 or Acsbg2 or Slc27a2 or Acsl1 or Acsl6 or Acsl5

683. Palmitoyl Coenzyme A Hydrolase
   h2o + tridecanoyl coenzyme a → H+ + CoA + tridecanoic acid  (cytosol)
   Genes: LOC100753222 or LOC100753824 or Acot7 or Baat or LOC100756541 or Them5 or Them4 or LOC100772859 or LOC100773433 or LOC118238884

684. Very-Long-Chain 3-Oxoacyl Coenzyme A Synthase
   H+ + nervonyl coenzyme a + malonyl coa c24h33n7o19p3s → co2 + CoA + 3-oxo-hexacosenoyl coenzyme a  (cytosol)
   Genes: Elovl5 or Elovl1 or Elovl4 or Elovl3 or Elovl7 or LOC100763438 or Elovl2

685. Very-Long-Chain 3-Oxoacyl Coenzyme A Reductase
   H+ + NADPH + 3-oxo-hexacosenoyl coenzyme a → NADP+ + 3(s)-hydroxy-hexacosenoyl coenzyme a  (cytosol)
   Genes: Hsd17b12

686. Very-Long-Chain (3R)-3-Hydroxyacyl Coenzyme A Dehydratase
   3(s)-hydroxy-hexacosenoyl coenzyme a → h2o + trans,cis-2,17-hexacosadienoyl coenzyme a  (cytosol)
   Genes: Hacd3 or Higd2a or Hacd1 or Hacd4 or Hacd2

687. Very-Long-Chain Enoyl Coenzyme A Reductase
   H+ + NADPH + trans,cis-2,17-hexacosadienoyl coenzyme a → NADP+ + 17z-hexacosenoyl coenzyme a  (cytosol)
   Genes: Tecr or Tecrl

688. Long-Chain-Fatty-Acid Coenzyme A Ligase
   atp c10h12n5o13p3 + CoA + 17z-hexacosenoic acid ⇌ amp c10h12n5o7p + diphosphate + 17z-hexacosenoyl coenzyme a  (cytosol)
   Genes: Acsl4 or Acsbg1 or Acsl3 or Acsbg2 or Slc27a2 or Acsl1 or Acsl6 or Acsl5

689. Palmitoyl Coenzyme A Hydrolase
   h2o + 17z-hexacosenoyl coenzyme a → H+ + CoA + 17z-hexacosenoic acid  (cytosol)
   Genes: LOC100753222 or LOC100753824 or Acot7 or Baat or LOC100756541 or Them5 or Them4 or LOC100772859 or LOC100773433 or LOC118238884

690. Very-Long-Chain 3-Oxoacyl Coenzyme A Synthase
   H+ + malonyl coa c24h33n7o19p3s + 6Z,9Z-octadecadienoyl-CoA → co2 + CoA + 3-oxo-eicosadienoyl coenzyme a  (cytosol)
   Genes: Elovl5 or Elovl1 or Elovl4 or Elovl3 or Elovl7 or LOC100763438 or Elovl2

691. Very-Long-Chain 3-Oxoacyl Coenzyme A Reductase
   H+ + NADPH + 3-oxo-eicosadienoyl coenzyme a → NADP+ + 3(s)-hydroxy-3-oxo-eicosadienoyl coenzyme a  (cytosol)
   Genes: Hsd17b12

692. Very-Long-Chain (3R)-3-Hydroxyacyl Coenzyme A Dehydratase
   3(s)-hydroxy-3-oxo-eicosadienoyl coenzyme a → h2o + trans,cis-2,8,11-eicosatrienoyl coenzyme a  (cytosol)
   Genes: Hacd3 or Higd2a or Hacd1 or Hacd4 or Hacd2

693. Very-Long-Chain Enoyl Coenzyme A Reductase
   H+ + NADPH + trans,cis-2,8,11-eicosatrienoyl coenzyme a → NADP+ + 8z,11z-eicosadienoyl coenzyme a  (cytosol)
   Genes: Tecr or Tecrl

694. Long-Chain-Fatty-Acid Coenzyme A Ligase
   atp c10h12n5o13p3 + CoA + 8z,11z-eicosadienoic acid ⇌ amp c10h12n5o7p + diphosphate + 8z,11z-eicosadienoyl coenzyme a  (cytosol)
   Genes: Acsl4 or Acsbg1 or Acsl3 or Acsbg2 or Slc27a2 or Acsl1 or Acsl6 or Acsl5

695. Palmitoyl Coenzyme A Hydrolase
   h2o + 8z,11z-eicosadienoyl coenzyme a → H+ + CoA + 8z,11z-eicosadienoic acid  (cytosol)
   Genes: LOC100753222 or LOC100753824 or Acot7 or Baat or LOC100756541 or Them5 or Them4 or LOC100772859 or LOC100773433 or LOC118238884

696. HMR 2365
   H+ + o2 + NADPH + 8z,11z-eicosadienoyl coenzyme a → 2 h2o + NADP+ + 5z,8z,11z-eicosatrienoyl coenzyme a  (cytosol)
   Genes: Fads2 or Fads1 or Fads3

697. Long-Chain-Fatty-Acid Coenzyme A Ligase
   atp c10h12n5o13p3 + CoA + 5z,8z,11z-eicosatrienoic acid ⇌ amp c10h12n5o7p + H+ + diphosphate + 5z,8z,11z-eicosatrienoyl coenzyme a  (cytosol)
   Genes: Acsl4 or Acsbg1 or Acsl3 or Acsbg2 or Slc27a2 or Acsl1 or Acsl6 or Acsl5

698. Palmitoyl Coenzyme A Hydrolase
   h2o + 5z,8z,11z-eicosatrienoyl coenzyme a → CoA + 5z,8z,11z-eicosatrienoic acid  (cytosol)
   Genes: LOC100753222 or LOC100753824 or Acot7 or Baat or LOC100756541 or Them5 or Them4 or LOC100772859 or LOC100773433 or LOC118238884

699. b-ketoacyl synthetase (palmitate, n-C16:0), EC 2.3.1.41, 2.3.1.85
   20 H+ + 14 NADPH + acetyl-coa + 7 malonyl coa c24h33n7o19p3s → 6 h2o + 7 co2 + 14 NADP+ + 8 CoA + hexadecanoate (n-c16:0)  (cytosol)
   Genes: Fasn or (Fasn and LOC100763438) or Elovl5 or Elovl2

700. C160 fatty acid activation
   atp c10h12n5o13p3 + CoA + hexadecanoate (n-c16:0) → amp c10h12n5o7p + diphosphate + palmitoyl-coa (n-c16:0coa)  (cytosol)
   Genes: Acsl1 or Acsl3 or Acsbg1 or Acsl4 or Acsl6 or LOC100772169 or Acsbg2 or Acsl5 or LOC100773414 or Slc27a3

701. acyl-CoA thioesterase (C16:0)
   h2o + palmitoyl-coa (n-c16:0coa) → H+ + CoA + hexadecanoate (n-c16:0)  (cytosol)
   Genes: Acot7 or Acot11 or Acot13 or Acot12 or Them4

702. Stearoyl Coenzyme A 9-Desaturase
   H+ + o2 + NADPH + palmitoyl-coa (n-c16:0coa) → 2 h2o + NADP+ + 7z-hexadecenoyl coenzyme a  (cytosol)
   Genes: LOC100750890 or Scd5

703. Long-Chain-Fatty-Acid Coenzyme A Ligase
   atp c10h12n5o13p3 + CoA + 7z-hexadecenoic acid ⇌ amp c10h12n5o7p + diphosphate + 7z-hexadecenoyl coenzyme a  (cytosol)
   Genes: Acsl4 or Acsbg1 or Acsl3 or Acsbg2 or Slc27a2 or Acsl1 or Acsl6 or Acsl5

704. Palmitoyl Coenzyme A Hydrolase
   h2o + 7z-hexadecenoyl coenzyme a → H+ + CoA + 7z-hexadecenoic acid  (cytosol)
   Genes: LOC100753222 or LOC100753824 or Acot7 or Baat or LOC100756541 or Them5 or Them4 or LOC100772859 or LOC100773433 or LOC118238884

705. Malonyl-CoA-ACP transacylase, EC 2.3.1.-, 2.3.1.0, 2.3.1.39
   acyl carrier protein + malonyl coa c24h33n7o19p3s ⇌ CoA + malonyl-[acyl-carrier protein]  (cytosol)
   Genes: Fasn

706. Fatty-Acid Synthase
   H+ + malonyl-[acyl-carrier protein] + propanoyl-acp → co2 + acyl carrier protein + 3-oxopentanoyl-acp  (cytosol)
   Genes: Fasn

707. Fatty-Acid Synthase
   propanoyl-coa + acyl carrier protein → CoA + propanoyl-acp  (cytosol)
   Genes: Fasn

708. Fatty-Acid Synthase
   H+ + NADPH + 3-oxopentanoyl-acp → NADP+ + 3-hydroxypentanoyl-acp  (cytosol)
   Genes: Fasn

709. Fatty-Acid Synthase
   3-hydroxypentanoyl-acp → h2o + (2e)-pentenoyl-acp  (cytosol)
   Genes: Fasn

710. Fatty-Acid Synthase
   H+ + NADPH + (2e)-pentenoyl-acp → NADP+ + pentanoyl-acp  (cytosol)
   Genes: Fasn

711. Fatty-Acid Synthase
   H+ + malonyl-[acyl-carrier protein] + pentanoyl-acp → co2 + acyl carrier protein + 3-oxoheptanoyl-acp  (cytosol)
   Genes: Fasn

712. Fatty-Acid Synthase
   H+ + NADPH + 3-oxoheptanoyl-acp → NADP+ + 3-hydroxyheptanoyl-acp  (cytosol)
   Genes: Fasn

713. Fatty-Acid Synthase
   3-hydroxyheptanoyl-acp → h2o + (2e)-heptenoyl-acp  (cytosol)
   Genes: Fasn

714. Fatty-Acid Synthase
   H+ + NADPH + (2e)-heptenoyl-acp → NADP+ + heptanoyl-acp  (cytosol)
   Genes: Fasn

715. Fatty-Acid Synthase
   H+ + malonyl-[acyl-carrier protein] + heptanoyl-acp → co2 + acyl carrier protein + 3-oxononanoyl-acp  (cytosol)
   Genes: Fasn

716. Fatty-Acid Synthase
   H+ + NADPH + 3-oxononanoyl-acp → NADP+ + 3-hydroxynonanoyl-acp  (cytosol)
   Genes: Fasn

717. Fatty-Acid Synthase
   3-hydroxynonanoyl-acp → h2o + (2e)-nonenoyl-acp  (cytosol)
   Genes: Fasn

718. Fatty-Acid Synthase
   H+ + NADPH + (2e)-nonenoyl-acp → NADP+ + nonanoyl-acp  (cytosol)
   Genes: Fasn

719. Fatty-Acid Synthase
   H+ + malonyl-[acyl-carrier protein] + nonanoyl-acp → co2 + acyl carrier protein + 3-oxoundecanoyl-acp  (cytosol)
   Genes: Fasn

720. Fatty-Acid Synthase
   H+ + NADPH + 3-oxoundecanoyl-acp → NADP+ + 3-hydroxyundecanoyl-acp  (cytosol)
   Genes: Fasn

721. Fatty-Acid Synthase
   3-hydroxyundecanoyl-acp → h2o + (2e)-undecenoyl-acp  (cytosol)
   Genes: Fasn

722. Fatty-Acid Synthase
   H+ + NADPH + (2e)-undecenoyl-acp → NADP+ + undecanoyl-acp  (cytosol)
   Genes: Fasn

723. Fatty-Acid Synthase
   H+ + malonyl-[acyl-carrier protein] + undecanoyl-acp → co2 + acyl carrier protein + 3-oxotridecanoyl-acp  (cytosol)
   Genes: Fasn

724. Fatty-Acid Synthase
   H+ + NADPH + 3-oxotridecanoyl-acp → NADP+ + 3-hydroxytridecanoyl-acp  (cytosol)
   Genes: Fasn

725. Fatty-Acid Synthase
   3-hydroxytridecanoyl-acp → h2o + (2e)-tridecenoyl-acp  (cytosol)
   Genes: Fasn

726. Fatty-Acid Synthase
   H+ + NADPH + (2e)-tridecenoyl-acp → NADP+ + tridecanoyl-acp  (cytosol)
   Genes: Fasn

727. Oleoyl-[Acyl-Carrier-Protein] Hydrolase
   h2o + tridecanoyl-acp → tridecanoic acid + acyl carrier protein  (cytosol)
   Genes: Olah or Fasn

728. Fatty-Acid Synthase
   H+ + malonyl-[acyl-carrier protein] + tridecanoyl-acp → co2 + acyl carrier protein + 3-oxopentadecanoyl-acp  (cytosol)
   Genes: Fasn

729. Fatty-Acid Synthase
   H+ + NADPH + 3-oxopentadecanoyl-acp → NADP+ + 3-hydroxypentadecanoyl-acp  (cytosol)
   Genes: Fasn

730. Fatty-Acid Synthase
   3-hydroxypentadecanoyl-acp → h2o + (2e)-pentadecenoyl-acp  (cytosol)
   Genes: Fasn

731. Fatty-Acid Synthase
   H+ + NADPH + (2e)-pentadecenoyl-acp → NADP+ + pentadecanoyl-acp  (cytosol)
   Genes: Fasn

732. Oleoyl-[Acyl-Carrier-Protein] Hydrolase
   h2o + pentadecanoyl-acp → pentadecanoate c150 c15h29o2 + acyl carrier protein  (cytosol)
   Genes: Olah or Fasn

733. fatty-acid--CoA ligase
   atp c10h12n5o13p3 + CoA + pentadecanoate c150 c15h29o2 → amp c10h12n5o7p + diphosphate + pentadecanoyl coenzyme a  (cytosol)
   Genes: Acsl3

734. Palmitoyl Coenzyme A Hydrolase
   h2o + pentadecanoyl coenzyme a → H+ + CoA + pentadecanoate c150 c15h29o2  (cytosol)
   Genes: LOC100753222 or LOC100753824 or Acot7 or Baat or LOC100756541 or Them5 or Them4 or LOC100772859 or LOC100773433 or LOC118238884

735. Fatty-Acid Synthase
   H+ + malonyl-[acyl-carrier protein] + pentadecanoyl-acp → co2 + acyl carrier protein + 3-oxoheptadecanoyl-acp  (cytosol)
   Genes: Fasn

736. Fatty-Acid Synthase
   H+ + NADPH + 3-oxoheptadecanoyl-acp → NADP+ + 3-hydroxyheptadecanoyl-acp  (cytosol)
   Genes: Fasn

737. Fatty-Acid Synthase
   3-hydroxyheptadecanoyl-acp → h2o + (2e)-heptadecenoyl-acp  (cytosol)
   Genes: Fasn

738. Fatty-Acid Synthase
   H+ + NADPH + (2e)-heptadecenoyl-acp → NADP+ + heptadecanoyl-acp  (cytosol)
   Genes: Fasn

739. Oleoyl-[Acyl-Carrier-Protein] Hydrolase
   h2o + heptadecanoyl-acp → heptadecanoate c170 c17h33o2 + acyl carrier protein  (cytosol)
   Genes: Olah or Fasn

740. fatty-acid--CoA ligase
   atp c10h12n5o13p3 + CoA + heptadecanoate c170 c17h33o2 → amp c10h12n5o7p + diphosphate + heptadecanoyl coa  (cytosol)
   Genes: Acsl1 or Acsl3 or Acsbg1 or Acsl4 or Acsl6 or LOC100772169 or Acsbg2 or Acsl5 or LOC100773414 or Slc27a3

741. Palmitoyl Coenzyme A Hydrolase
   h2o + heptadecanoyl coa → H+ + CoA + heptadecanoate c170 c17h33o2  (cytosol)
   Genes: LOC100753222 or LOC100753824 or Acot7 or Baat or LOC100756541 or Them5 or Them4 or LOC100772859 or LOC100773433 or LOC118238884

742. RE3103
   H+ + gamma-linolenoyl-coa + malonyl coa c24h33n7o19p3s → co2 + CoA + 3-oxo-dihomo-gama-linolenoyl-coa  (cytosol)
   Genes: Elovl4 or LOC100763438 or Elovl5 or Elovl2

743. RE3165
   H+ + dihomo-gamma-linolenyl coenzyme a + malonyl coa c24h33n7o19p3s → co2 + CoA + 3-oxo-docosa-cis,cis,cis-10,13,16-trienoyl-coa  (cytosol)
   Genes: Elovl4 or LOC100763438 or Elovl5 or Elovl2

744. RE3166
   H+ + NADPH + 3-oxo-docosa-cis,cis,cis-10,13,16-trienoyl-coa ⇌ NADP+ + 3(s)-hydroxy-10,13,16-all-cis-docosatrienoyl-coa  (cytosol)

745. RE3167
   3(s)-hydroxy-10,13,16-all-cis-docosatrienoyl-coa ⇌ h2o + trans,cis,cis,cis-2,10,13,16-docosatetraenoyl-coa  (cytosol)

746. RE3168
   H+ + NADPH + trans,cis,cis,cis-2,10,13,16-docosatetraenoyl-coa ⇌ NADP+ + cis,cis,cis-10,13,16-docosatrienoyl-coa  (cytosol)

747. Long-Chain-Fatty-Acid Coenzyme A Ligase
   atp c10h12n5o13p3 + CoA + 10z,13z,16z-docosatriynoic acid ⇌ amp c10h12n5o7p + diphosphate + cis,cis,cis-10,13,16-docosatrienoyl-coa  (cytosol)
   Genes: Acsl4 or Acsbg1 or Acsl3 or Acsbg2 or Slc27a2 or Acsl1 or Acsl6 or Acsl5

748. Palmitoyl Coenzyme A Hydrolase
   h2o + cis,cis,cis-10,13,16-docosatrienoyl-coa → H+ + CoA + 10z,13z,16z-docosatriynoic acid  (cytosol)
   Genes: LOC100753222 or LOC100753824 or Acot7 or Baat or LOC100756541 or Them5 or Them4 or LOC100772859 or LOC100773433 or LOC118238884

749. RE3174
   H+ + malonyl coa c24h33n7o19p3s + all-cis-10,13,16,19-docosatetraenoyl-coa → co2 + CoA + 3-oxo-tetracosa-12,15,18,21-all-cis-tetraenoyl-coa  (cytosol)
   Genes: Elovl4 or LOC100763438 or Elovl5 or Elovl2

750. GapFill-R03778
   acetyl-coa + octenoyl coenzyme a ⇌ CoA + 3-oxodecanoyl-coa  (cytosol)
   Genes: Hadhb or Scp2

751. GapFill-R04743
   NAD+ + (s)-3-hydroxydecanoyl-coa ⇌ H+ + NADH + 3-oxodecanoyl-coa  (cytosol)
   Genes: Ehhadh or Hadha or Hadh

752. acyl-CoA dehydrogenase (n-9,C18:1)
   FAD + 9-octadecenoyl-coa; cis-9-octadecenoyl-coa → FADH2 + (2E,9Z)-octadecadienoyl-CoA(4-)  (mitochondrion)
   Genes: Acadl or Acadvl or Acad9

753. acyl-CoA dehydrogenase (n-3,C18:3)
   FAD → FADH2  (mitochondrion)
   Genes: Acadl or Acadvl or Acad9

754. acyl-CoA oxidase (n-3,C20:4)
   o2 + eicosatetranoyl-coa; (8z,11z,14z,17z)-eicosatetraenoyl-coa → hydrogen peroxide + eicosa-2e,8z,11z,14z,17z-pentaenoyl-coa  (peroxisome)
   Genes: Acox1

755. 3-hydroxyacyl-CoA dehydratase (n-3,C20:4)
   h2o + eicosa-2e,8z,11z,14z,17z-pentaenoyl-coa ⇌ 3(s)-hydroxy-all-cis-8,11,14,17-eicosatetraenoyl-coa  (peroxisome)
   Genes: Hsd17b4 or Ehhadh

756. 3-hydroxyacyl-CoA dehydrogenase (n-3,C20:4)
   NAD+ + 3(s)-hydroxy-all-cis-8,11,14,17-eicosatetraenoyl-coa → H+ + NADH + 3-oxo-eicosa-8,11,14,17-all-cis-tetraenoyl-coa  (peroxisome)
   Genes: Hsd17b4 or Ehhadh

757. acetyl-CoA C-acyltransferase (n-3,C20:4)
   CoA + 3-oxo-eicosa-8,11,14,17-all-cis-tetraenoyl-coa → acetyl-coa + stearidonyl coenzyme a  (peroxisome)
   Genes: LOC100754813 or LOC100753943

758. acyl-CoA dehydrogenase (n-3,C22:5)
   clupanodonyl coa + FAD → FADH2 + 2-trans-7,10,13,16,19-all-cis-docosahexaenoyl-coa  (peroxisome)
   Genes: Acox1

759. 3-hydroxyacyl-CoA dehydratase (n-3,C22:5)
   h2o + 2-trans-7,10,13,16,19-all-cis-docosahexaenoyl-coa ⇌ 3(s)-hydroxy-docosa-7,10,13,16,19-all-cis-pentaenoyl-coa  (peroxisome)
   Genes: Hsd17b4 or Ehhadh

760. 3-hydroxyacyl-CoA dehydrogenase (n-3,C22:5)
   NAD+ + 3(s)-hydroxy-docosa-7,10,13,16,19-all-cis-pentaenoyl-coa → H+ + NADH + 3-oxo-docosa-7,10,13,16,19-all-cis-pentaenoyl-coa  (peroxisome)
   Genes: Hsd17b4 or Ehhadh

761. acetyl-CoA C-acyltransferase (n-3,C22:5)
   CoA + 3-oxo-docosa-7,10,13,16,19-all-cis-pentaenoyl-coa → acetyl-coa + timnodonyl coenzyme a  (peroxisome)
   Genes: LOC100754813 or LOC100753943

762. acyl-CoA oxidase (n-6,C24:4)
   o2 + tetracosatetraenoyl coenzyme a → hydrogen peroxide + 2-trans-9,12,15,18-all-cis-tetracosapentaenoyl-coa  (peroxisome)
   Genes: Acox1

763. 3-hydroxyacyl-CoA dehydratase (n-6,C24:4)
   h2o + 2-trans-9,12,15,18-all-cis-tetracosapentaenoyl-coa ⇌ 3(s)-hydroxy-tetracosa-12,15,18,21-all-cis-tetraenoyl-coa  (peroxisome)
   Genes: Hsd17b4 or Ehhadh

764. 3-hydroxyacyl-CoA dehydrogenase (n-6,C24:4)
   NAD+ + 3(s)-hydroxy-tetracosa-12,15,18,21-all-cis-tetraenoyl-coa → H+ + NADH + 3-oxo-tetracosa-9,12,15,18-all-cis-tetraenoyl-coa  (peroxisome)
   Genes: Hsd17b4 or Ehhadh

765. acetyl-CoA C-acyltransferase (n-6,C24:4)
   CoA + 3-oxo-tetracosa-9,12,15,18-all-cis-tetraenoyl-coa → acetyl-coa + adrenyl coenzyme a  (peroxisome)
   Genes: LOC100754813 or LOC100753943

766. acyl-CoA oxidase (n-6,C24:5)
   o2 + tetracosapentaenoyl coenzyme a, n-6 → hydrogen peroxide + (6Z,9Z,12Z,15Z)-tetracosahexaenoyl-CoA  (peroxisome)
   Genes: Acox1

767. 3-hydroxyacyl-CoA dehydratase (n-6,C24:5)
   h2o + (6Z,9Z,12Z,15Z)-tetracosahexaenoyl-CoA ⇌ (S)-3-hydroxy-(6Z,9Z,12Z,15Z,18Z)-tetracosapentaenoyl-CoA  (peroxisome)
   Genes: Hsd17b4 or Ehhadh

768. 3-hydroxyacyl-CoA dehydrogenase (n-6,C24:5)
   NAD+ + (S)-3-hydroxy-(6Z,9Z,12Z,15Z,18Z)-tetracosapentaenoyl-CoA → H+ + NADH + (6Z,9Z,12Z,15Z,18Z)-3-oxotetracosapentaenoyl-CoA(4-)  (peroxisome)
   Genes: Hsd17b4 or Ehhadh

769. acetyl-CoA C-acyltransferase (n-6,C24:5)
   CoA + (6Z,9Z,12Z,15Z,18Z)-3-oxotetracosapentaenoyl-CoA(4-) → acetyl-coa + docosa-4,7,10,13,16-pentaenoyl coenzyme a  (peroxisome)
   Genes: LOC100754813 or LOC100753943

770. acyl-CoA oxidase (n-3,C24:6)
   o2 + tetracosahexaenoyl coenzyme a → hydrogen peroxide + coa molecule that has a modified version of the same 24-carbon fatty acid, with a hydroxyl group added at the third carbon position  (peroxisome)
   Genes: Acox1

771. 3-hydroxyacyl-CoA dehydratase (n-3,C24:6)
   h2o + coa molecule that has a modified version of the same 24-carbon fatty acid, with a hydroxyl group added at the third carbon position ⇌ (3s)-hydroxy-tetracosa-6,9,12,15,18,21-all-cis-hexaenoyl coenzyme a  (peroxisome)
   Genes: Hsd17b4 or Ehhadh

772. 3-hydroxyacyl-CoA dehydrogenase (n-3,C24:6)
   NAD+ + (3s)-hydroxy-tetracosa-6,9,12,15,18,21-all-cis-hexaenoyl coenzyme a → H+ + NADH + 3-oxo-(6Z,9Z,12Z,15Z,18Z,21Z)-tetracosahexaenoyl-CoA  (peroxisome)
   Genes: Hsd17b4 or Ehhadh

773. acetyl-CoA C-acyltransferase (n-3,C24:6)
   CoA + 3-oxo-(6Z,9Z,12Z,15Z,18Z,21Z)-tetracosahexaenoyl-CoA → acetyl-coa + cervonyl coenzyme a  (peroxisome)
   Genes: LOC100754813 or LOC100753943

774. acyl-CoA oxidase (n-3,C22:6)
   o2 + cervonyl coenzyme a → hydrogen peroxide + (2E,4Z,7Z,10Z,13Z,16Z,19Z)-docosaheptaenoyl-coenzyme A  (peroxisome)
   Genes: Acox1

775. 3-hydroxyacyl-CoA dehydratase (n-3,C22:6)
   h2o + (2E,4Z,7Z,10Z,13Z,16Z,19Z)-docosaheptaenoyl-coenzyme A ⇌ 3(s)-hydroxy-docosa-7,10,13,16-all-cis-tetraenoyl-coa  (peroxisome)
   Genes: Hsd17b4 or Ehhadh

776. 3-hydroxyacyl-CoA dehydrogenase (n-3,C22:6)
   NAD+ + 3(s)-hydroxy-docosa-7,10,13,16-all-cis-tetraenoyl-coa → H+ + NADH + (7Z,10Z,13Z,16Z)-3-oxodocosatetraenoyl-CoA(4-)  (peroxisome)
   Genes: Hsd17b4 or Ehhadh

777. acetyl-CoA C-acyltransferase (n-3,C22:6)
   CoA + (7Z,10Z,13Z,16Z)-3-oxodocosatetraenoyl-CoA(4-) → acetyl-coa + timnodonyl coenzyme a  (peroxisome)
   Genes: LOC100754813 or LOC100753943

778. acyl-CoA oxidase (n-C26:0)
   o2 + hexacosanoyl coa n c260coa c47h82n7o17p3s → hydrogen peroxide + trans-2,3-dehydrohexacosanoyl-coa  (peroxisome)
   Genes: Acox1

779. 3-hydroxyacyl-CoA dehydratase (n-C26:0)
   h2o + trans-2,3-dehydrohexacosanoyl-coa ⇌ 3-hydroxyhexacosanoyl coa  (peroxisome)
   Genes: Hsd17b4 or Ehhadh

780. acetyl-CoA C-acyltransferase (n-C26:0)
   CoA + 3-hydroxyhexacosanoyl coa → acetyl-coa + Lignoceroyl coenzyme A  (peroxisome)
   Genes: LOC100754813 or LOC100753943

781. acyl-CoA oxidase (n-C24:0)
   o2 + Lignoceroyl coenzyme A → hydrogen peroxide + (2e)-tetracosenoyl-coa  (peroxisome)
   Genes: Acox1

782. 3-hydroxyacyl-CoA dehydratase (n-C24:0)
   h2o + (2e)-tetracosenoyl-coa ⇌ 3-hydroxytetracosanoyl-coa  (peroxisome)
   Genes: Hsd17b4 or Ehhadh

783. 3-hydroxyacyl-CoA dehydrogenase (n-C24:0)
   NAD+ + 3-hydroxytetracosanoyl-coa → H+ + NADH + 3-oxotetracosanoyl-coa  (peroxisome)
   Genes: Hsd17b4 or Ehhadh

784. acetyl-CoA C-acyltransferase (n-C24:0)
   CoA + 3-oxotetracosanoyl-coa → acetyl-coa + docosanoyl coenzyme a  (peroxisome)
   Genes: LOC100754813 or LOC100753943

785. acyl-CoA oxidase (n-C22:0)
   o2 + docosanoyl coenzyme a → hydrogen peroxide + (2e)-docosenoyl coenzyme a  (peroxisome)
   Genes: Acox1

786. 3-hydroxyacyl-CoA dehydratase (n-C22:0)
   h2o + (2e)-docosenoyl coenzyme a ⇌ 3-hydroxydocosanoyl-coa (4-)  (peroxisome)
   Genes: Hsd17b4 or Ehhadh

787. 3-hydroxyacyl-CoA dehydrogenase (n-C22:0)
   NAD+ + 3-hydroxydocosanoyl-coa (4-) → H+ + NADH + 3-oxodocosanoyl-coa(4-)  (peroxisome)
   Genes: Hsd17b4 or Ehhadh

788. acetyl-CoA C-acyltransferase (n-C22:0)
   CoA + 3-oxodocosanoyl-coa(4-) → acetyl-coa + arachidyl coenzyme a  (peroxisome)
   Genes: LOC100754813 or LOC100753943

789. acyl-CoA oxidase (n-C20:0)
   o2 + arachidyl coenzyme a → hydrogen peroxide + trans-2-icosenoyl-CoA(4-)  (peroxisome)
   Genes: Acox1

790. 3-hydroxyacyl-CoA dehydratase (n-C20:0)
   h2o + trans-2-icosenoyl-CoA(4-) ⇌ 3-hydroxyeicosanoyl-coa (4-)  (peroxisome)
   Genes: Hsd17b4 or Ehhadh

791. 3-hydroxyacyl-CoA dehydrogenase (n-C20:0)
   NAD+ + 3-hydroxyeicosanoyl-coa (4-) → H+ + NADH + 3-oxoicosanoyl-coa(4-)  (peroxisome)
   Genes: Hsd17b4 or Ehhadh

792. acetyl-CoA C-acyltransferase (n-C20:0)
   CoA + 3-oxoicosanoyl-coa(4-) → acetyl-coa + stearoyl-coa (n-c18:0coa)  (peroxisome)
   Genes: LOC100754813 or LOC100753943

793. acyl-CoA oxidase (n-C18:0)
   o2 + stearoyl-coa (n-c18:0coa) → hydrogen peroxide + trans-octadec-2-enoyl-coa  (peroxisome)
   Genes: Acox1

794. peroxisomal acyl-CoA thioesterase (C18:12)
   h2o + trans-octadec-2-enoyl-coa → H+ + CoA + elaidate  (peroxisome)
   Genes: Them5 or LOC100773433

795. fatty-acid--CoA ligase (n-C18:13)
   CoA + atp c10h12n5o13p3 + elaidate → diphosphate + amp c10h12n5o7p + trans-octadec-2-enoyl-coa  (peroxisome)
   Genes: Acsl1 or Acsl3 or Acsl4 or Acsl5 or Acsl6 or Acsbg1 or Acsbg2 or LOC100773414

796. 3-hydroxyacyl-CoA dehydratase (n-C18:0)
   h2o + trans-octadec-2-enoyl-coa ⇌ 3-hydroxyoctadecanoyl-coa(4-)  (peroxisome)
   Genes: Hsd17b4 or Ehhadh

797. 3-hydroxyacyl-CoA dehydrogenase (n-C18:0)
   NAD+ + 3-hydroxyoctadecanoyl-coa(4-) → H+ + NADH + 3-oxooctadecanoyl-coa(4-)  (peroxisome)
   Genes: Hsd17b4 or Ehhadh

798. acetyl-CoA C-acyltransferase (n-C18:0)
   CoA + 3-oxooctadecanoyl-coa(4-) → acetyl-coa + palmitoyl-coa (n-c16:0coa)  (peroxisome)
   Genes: LOC100754813 or LOC100753943

799. acyl-CoA oxidase (n-C16:0)
   o2 + palmitoyl-coa (n-c16:0coa) → hydrogen peroxide + trans-hexadec-2-enoyl-coa  (peroxisome)
   Genes: Acox1

800. 3-hydroxyacyl-CoA dehydratase (n-C16:0)
   h2o + trans-hexadec-2-enoyl-coa ⇌ (s)-3-hydroxyhexadecanoyl-coa  (peroxisome)
   Genes: Ehhadh

801. 3-hydroxyacyl-CoA dehydrogenase (n-C16:0)
   NAD+ + (s)-3-hydroxyhexadecanoyl-coa → H+ + NADH + 3-oxohexadecanoyl-coa  (peroxisome)
   Genes: Hsd17b4 or Ehhadh

802. acetyl-CoA C-acyltransferase (n-C16:0), EC 2.3.1.155, 2.3.1.16, 2.3.1.9
   CoA + 3-oxohexadecanoyl-coa → acetyl-coa + tetradecanoyl-coa (n-c14:0coa)  (peroxisome)
   Genes: LOC100754813 or LOC100753943

803. acyl-CoA oxidase (n-C14:0)
   o2 + tetradecanoyl-coa (n-c14:0coa) → hydrogen peroxide + (2e)-tetradecenoyl coenzyme a  (peroxisome)
   Genes: Acox3 or Acox1

804. 3-hydroxyacyl-CoA dehydratase (n-C14:0)
   h2o + (2e)-tetradecenoyl coenzyme a ⇌ (s)-3-hydroxytetradecanoyl-coa  (peroxisome)
   Genes: Hsd17b4 or Ehhadh

805. 3-hydroxyacyl-CoA dehydrogenase (n-C14:0)
   NAD+ + (s)-3-hydroxytetradecanoyl-coa → H+ + NADH + 3-oxotetradecanoyl-coa  (peroxisome)
   Genes: Hsd17b4 or Ehhadh

806. acetyl-CoA C-acyltransferase (n-C14:0), EC 2.3.1.16, 2.3.1.9
   CoA + 3-oxotetradecanoyl-coa → acetyl-coa + dodecanoyl-coa (n-c12:0coa)  (peroxisome)
   Genes: LOC100754813 or LOC100753943

807. acyl-CoA oxidase (n-C12:0)
   o2 + dodecanoyl-coa (n-c12:0coa) → hydrogen peroxide + trans-dodec-2-enoyl-coa  (peroxisome)
   Genes: Acox3 or Acox1

808. 3-hydroxyacyl-CoA dehydratase (n-C12:0)
   h2o + trans-dodec-2-enoyl-coa ⇌ (s)-3-hydroxydodecanoyl-coa  (peroxisome)
   Genes: Ehhadh

809. 3-hydroxyacyl-CoA dehydrogenase (n-C12:0)
   NAD+ + (s)-3-hydroxydodecanoyl-coa → H+ + NADH + 3-oxododecanoyl-coa  (peroxisome)
   Genes: Hsd17b4 or Ehhadh

810. acetyl-CoA C-acyltransferase (n-C12:0), EC 2.3.1.9
   CoA + 3-oxododecanoyl-coa → acetyl-coa + decanoyl-coa (n-c10:0coa)  (peroxisome)
   Genes: LOC100754813 or LOC100753943

811. peroxisomal acyl-CoA thioesterase (C10:0)
   h2o + decanoyl-coa (n-c10:0coa) → H+ + CoA + decanoate (n-c10:0)  (peroxisome)
   Genes: Them5 or LOC100773433

812. Fatty acid CoA ligase decanoate peroxisomal, EC 6.2.1.3
   CoA + atp c10h12n5o13p3 + decanoate (n-c10:0) ⇌ diphosphate + amp c10h12n5o7p + decanoyl-coa (n-c10:0coa)  (peroxisome)
   Genes: Mecr

813. acyl-CoA oxidase (n-C10:0)
   o2 + decanoyl-coa (n-c10:0coa) → hydrogen peroxide + trans-dec-2-enoyl-coa  (peroxisome)
   Genes: Acox3 or Acox1

814. 3-hydroxyacyl-CoA dehydratase (n-C10:0)
   h2o + trans-dec-2-enoyl-coa ⇌ (s)-3-hydroxydecanoyl-coa  (peroxisome)
   Genes: Ehhadh

815. (S)-Hydroxydecanoyl-CoA:NAD+ oxidoreductase Fatty acid elongation in mitochondria / Fatty acid metabolism EC:1.1.1.211 EC:1.1.1.35
   NAD+ + (s)-3-hydroxydecanoyl-coa → H+ + NADH + 3-oxodecanoyl-coa  (peroxisome)
   Genes: Ehhadh

816. acetyl-CoA C-acyltransferase (n-C10:0), EC 2.3.1.16, 2.3.1.9
   CoA + 3-oxodecanoyl-coa → acetyl-coa + octanoyl-coa (n-c8:0coa)  (peroxisome)
   Genes: LOC100754813 or LOC100753943

817. acyl-CoA oxidase (n-C8:0)
   o2 + octanoyl-coa (n-c8:0coa) → hydrogen peroxide + (2e)-octenoyl coenzyme a  (peroxisome)
   Genes: Acox1

818. 3-hydroxyacyl-CoA dehydratase (n-C8:0)
   h2o + (2e)-octenoyl coenzyme a ⇌ (s)-3-hydroxyoctanoyl-coa  (peroxisome)
   Genes: Hsd17b4 or Ehhadh

819. 3-hydroxyacyl-CoA dehydrogenase (n-C8:0)
   NAD+ + (s)-3-hydroxyoctanoyl-coa → H+ + NADH + 3-oxo-octanoyl coenzyme a  (peroxisome)
   Genes: Hsd17b4 or Ehhadh

820. acetyl-CoA C-acyltransferase (n-C8:0)
   CoA + 3-oxo-octanoyl coenzyme a → acetyl-coa + hexanoyl-coa (n-c6:0coa)  (peroxisome)
   Genes: LOC100754813 or LOC100753943

821. acyl-CoA oxidase (n-C6:0)
   o2 + hexanoyl-coa (n-c6:0coa) → hydrogen peroxide + trans-hex-2-enoyl-coa  (peroxisome)
   Genes: Acox1